KBase model GCF_000209675.1: Citrate cycle (TCA cycle)
Organism: Gallibacterium anatis UMN179
11 reactions and 9 genes.
The model file names no subsystems; reactions are grouped by the subsystem or pathway that their identifiers have in BiGG, VMH, KEGG or MetaCyc, so a group may be only a fragment of its pathway.

- NAD + L-Malate ⇌ NADH + Oxaloacetate + H+ in the cytosol. (S)-malate:NAD+ oxidoreductase (EC 1.1.1.299, 1.1.1.37), encoded by UMN179_RS01355.
- H2O + Acetyl-CoA + Oxaloacetate → CoA + H+ + Citrate in the cytosol. acetyl-CoA:oxaloacetate C-acetyltransferase (thioester-hydrolysing) (EC 2.3.3.1, 2.3.3.16, 2.3.3.3), encoded by UMN179_RS01955.
- Citrate ⇌ H2O + cis-Aconitate in the cytosol. citrate hydro-lyase (cis-aconitate-forming) (EC 4.2.1.3, 4.2.1.4), encoded by UMN179_RS09725.
- Isocitrate ⇌ H2O + cis-Aconitate in the cytosol. isocitrate hydro-lyase (cis-aconitate-forming) (EC 4.2.1.3), encoded by UMN179_RS09725.
- ATP + CoA + Succinate ⇌ ADP + Phosphate + Succinyl-CoA in the cytosol. Succinate:CoA ligase (ADP-forming) (EC 6.2.1.5), encoded by UMN179_RS01935 and UMN179_RS01940.
- Succinyl-CoA + Dihydrolipoamide ⇌ CoA + S-Succinyldihydrolipoamide in the cytosol. succinyl-CoA:enzyme N6-(dihydrolipoyl)lysine S-succinyltransferase (EC 2.3.1.61), encoded by UMN179_RS01945.
- Lipoamide + 3-Carboxy-1-hydroxypropyl-ThPP ⇌ TPP + S-Succinyldihydrolipoamide in the cytosol. 3-Carboxy-1-hydroxypropyl-ThPP:lipoamde (EC 1.2.4.2), encoded by UMN179_RS01950.
- 2-Oxoglutarate + TPP + H+ → CO2 + 3-Carboxy-1-hydroxypropyl-ThPP in the cytosol. 2-Oxoglutarate:Thiamin diphosphate 2-oxidoreductase(decarboxylating (EC 1.2.4.2), encoded by UMN179_RS01950.
- L-Malate ⇌ H2O + Fumarate in the cytosol. (S)-malate hydro-lyase (fumarate-forming) (EC 4.2.1.2), encoded by UMN179_RS00375.
- NADP + Isocitrate ⇌ NADPH + H+ + Oxalosuccinate in the cytosol. Isocitrate:NADP+ oxidoreductase (decarboxylating) (EC 1.1.1.42), encoded by UMN179_RS02590.
- H+ + Oxalosuccinate → CO2 + 2-Oxoglutarate in the cytosol. oxalosuccinate carboxy-lyase (2-oxoglutarate-forming) (EC 1.1.1.42, 4.1.1.-), encoded by UMN179_RS02590.